One subsystem of AGORA2 Klebsiella pneumoniae UHKPC05, a genome-scale metabolic model of Klebsiella pneumoniae UHKPC05, version 2.01: 8 reactions and 29 genes.
Reactions are grouped by the subsystem they have in other AGORA2 strains.

1. Aminobutyraldehyde Dehydrogenase, EC 1.2.1.-, 1.2.1.19, 1.2.1.3
   4-Aminobutanal + H2O + NAD+ => 4-Aminobutanoate + 2 H+ + NADH  (cytoplasm)
   Genes: Y968_RS14660 or WP_002901243.1 or WP_002915818.1 or WP_004152003.1 or WP_004150814.1 or WP_004151568.1 or WP_004151779.1 or WP_004151810.1 or WP_004151035.1 or Y968_RS04590 or Y968_RS06380 or Y968_RS21850 or Y968_RS21830 or Y968_RS21135 or WP_002913227.1 or WP_002920570.1 or WP_004884666.1 or Y968_RS02085 or Y968_RS19730

2. 4-Aminobutyraldehyde:nad[c]+ oxidoreductase, EC 1.2.1.3
   4-Aminobutanal + H2O + NADP+ <=> 4-Aminobutanoate + 2 H+ + NADPH  (cytoplasm)
   Genes: Y968_RS14660 or WP_002915818.1 or WP_002901243.1 or WP_004151568.1 or WP_004152003.1 or WP_004150814.1 or Y968_RS06380 or Y968_RS04590 or WP_004151035.1 or WP_004151810.1 or WP_004151779.1

3. Aspartate 1-Decarboxylase, EC 4.1.1.11, 4.1.1.15
   L-aspartate + H+ => beta-alanine + CO2  (cytoplasm)
   Genes: 1284790.3.3543.peg

4. beta-Alanyl-N(pai)-methyl-L-histidine hydrolase
   Anserine + H2O <=> 3-Methylhistidine + beta-alanine  (cytoplasm)
   Genes: WP_004152060.1

5. N-(D-1-carboxyethyl)-beta-alanine:NAD+ oxidoreductase(beta-alanine-forming)
   beta-Alanopine + H2O + NAD+ <=> beta-alanine + H+ + NADH + Pyruvate  (cytoplasm)
   Genes: WP_002894255.1 or Y968_RS26000 or Y968_RS11865 or WP_002888320.1

6. N-Acetyl-beta-alanine amidohydrolase
   H2O + N-Acetyl-beta-alanine <=> Acetate + beta-alanine  (cytoplasm)
   Genes: WP_002894747.1 or Y968_RS15525

7. beta-Alanyl-CoA cmmonia-lyase
   beta-Alanyl-CoA <=> H+ + Ammonium + acryloyl-CoA(4-)  (cytoplasm)
   Genes: Y968_RS26250 or WP_004146283.1

8. Beta-Aminopropion Aldehyde:NAD+ Oxidoreductase
   beta-Aminopropion aldehyde + H2O + NAD+ => beta-alanine + 2 H+ + NADH  (cytoplasm)
   Genes: WP_002915818.1 or WP_002901243.1 or Y968_RS14660 or Y968_RS04590 or Y968_RS06380 or WP_004151779.1 or WP_004151810.1 or WP_004151035.1 or WP_004151568.1 or WP_004150814.1 or WP_004152003.1 or Y968_RS19730

Genes: Y968_RS14660, WP_002901243.1, WP_002915818.1, WP_004152003.1, WP_004150814.1, WP_004151568.1, WP_004151779.1, WP_004151810.1, WP_004151035.1, Y968_RS04590, Y968_RS06380, Y968_RS21850, Y968_RS21830, Y968_RS21135, WP_002913227.1, WP_002920570.1, WP_004884666.1, Y968_RS02085, Y968_RS19730, 1284790.3.3543.peg, Y968_RS26250, WP_004146283.1, WP_004152060.1, WP_002894255.1, Y968_RS26000, Y968_RS11865, WP_002888320.1, WP_002894747.1, Y968_RS15525

Subsystem: Beta-alanine metabolism